Organism: Rattus norvegicus
Category: Metabolic
Propagated by homology from PW019123

Description
A triglyceride (TG, triacylglycerol, TAG, or triacylglyceride) is an ester derived from glycerol and three fatty acids. Triglycerides are the main constituents of body fat in humans and other animals, as well as vegetable fat. They are also present in the blood to enable the bidirectional transference of adipose fat and blood glucose from the liver, and are a major component of human skin oils. (Wikipedia) De novo biosynthesis of triglycerides is also known as the phosphatidic acid pathway, and it is mainly associated with the liver and adipose tissue. All membrane-localized enzymes are coloured dark green in the image. First, dihydroxyacetone phosphate (or glycerone phosphate) from glycolysis is used by the cytosolic enzyme glycerol-3-phosphate dehydrogenase [NAD(+)] to synthesize sn-glycerol 3-phosphate. Second, the mitochondrial outer membrane enzyme glycerol-3-phosphate acyltransferase esterifies an acyl-group to the sn-1 position of sn-glycerol 3-phosphate to form 1-acyl-sn-glycerol 3-phosphate (lysophosphatidic acid or LPA). The next three steps are localized to the endoplasmic reticulum membrane. The enzyme 1-acyl-sn-glycerol-3-phosphate acyltransferase converts LPA into phosphatidic acid (1,2-diacyl-sn-glycerol 3-phosphate) by esterifying an acyl-group to the sn-2 position of the glycerol backbone. Next, magnesium-dependent phosphatidate phosphatase catalyzes the conversion of phosphatidic acid into diacylglycerol. Last, the enzyme diacylglycerol O-acyltransferase synthesizes triacylglycerol from diacylglycerol and a fatty acyl-CoA.

Reactions among these elements
1. Dihydroxyacetone phosphate + NADH => Glycerol 3-phosphate + NAD; catalysed by Glycerol-3-phosphate dehydrogenase [NAD(+)], cytoplasmic
2. Stearoyl-CoA + Glycerol 3-phosphate => Coenzyme A + LysoPA(18:0/0:0); catalysed by Glycerol-3-phosphate acyltransferase (Gpat2), glycerol-3-phosphate acyltransferase
3. LysoPA(18:0/0:0) + Tetradecanoyl-CoA  => Coenzyme A + PA(18:0/14:0); catalysed by 1-Acyl-sn-glycerol-3-phosphate acyltransferase
4. PA(18:0/14:0) + Water => DG(18:0/14:0/0:0) + Phosphate; catalysed by Phosphatidate phosphatase
5. DG(18:0/14:0/0:0) + Gondoyl-CoA => TG(18:0/14:0/20:1(11Z)) + Coenzyme A; catalysed by Diacylglycerol O-acyltransferase

Proteins
Glycerol-3-phosphate dehydrogenase [NAD(+)], cytoplasmic (Gpd1, Q5I0F4)

Metabolites
Coenzyme A; DG(18:0/14:0/0:0); Dihydroxyacetone phosphate; Glycerol 3-phosphate; Gondoyl-CoA; Hydrogen Ion; LysoPA(18:0/0:0); NAD; NADH; PA(18:0/14:0); Phosphate; Stearoyl-CoA; Tetradecanoyl-CoA ; TG(18:0/14:0/20:1(11Z)); Water

Pathway: De Novo Triacylglycerol Biosynthesis TG(18:0/14:0/20:1(11Z)) (PW170125)